AGORA 1.03 Methylobacterium radiotolerans JCM 2831: Methane metabolism
Organism: Methylobacterium radiotolerans JCM 2831
4 reactions and 7 genes.

1. 5-formyltransferase (5FMFURT)
   Formylmethanofuran + 5,6,7,8-tetrahydromethanopterin + proton ⇌ N(5)-formyl-5,6,7,8-tetrahydromethanopterin + Methanofuran  (cytosol)
   Genes: g.1428.peg.5211

2. 5,10-Methenyltetrahydromethanopterin 10-hydrolase (decyclizing) (MTTH4MPTH)
   Water + 5,10-Methenyl-5,6,7,8-tetrahydromethanopterin ⇌ N(5)-formyl-5,6,7,8-tetrahydromethanopterin + proton  (cytosol)
   Genes: g.1428.peg.5983

3. Formylmethanofuran:(NAD) oxidoreductase (FMFUROr)
   Formylmethanofuran + Water + Nicotinamide adenine dinucleotide ⇌ carbon dioxide + Methanofuran + Nicotinamide adenine dinucleotide - reduced  (cytosol)
   Genes: g.1428.peg.5939 and unknown gene and g.1428.peg.4548 and g.1428.peg.5508

4. 5,10-Methylenetetrahydromethanopterin:coenzyme-F420 oxidoreductase (MCOX)
   Coenzyme F420 + proton + 5,10-Methylenetetrahydromethanopterin ⇌ Reduced coenzyme F420 + 5,10-Methenyl-5,6,7,8-tetrahydromethanopterin  (cytosol)
   Genes: (g.1428.peg.3160 or g.1428.peg.5637) or (g.1428.peg.5637 or g.1428.peg.3160)